SRR9222196.asm1 (Gibbons-Lab/2021_microbiome_course_data): Membrane Lipid Metabolism
Organism: an organism or community that the file does not name
39 reactions and 15 genes.
The model file names no subsystems; reactions are grouped by the subsystem or pathway that their identifiers have in BiGG, VMH, KEGG or MetaCyc, so a group may be only a fragment of its pathway.

- Flavin adenine dinucleotide oxidized + Hexanoyl-CoA (n-C6:0CoA) <=> Flavin adenine dinucleotide reduced + Trans-Hex-2-enoyl-CoA in the cytosol. Acyl-CoA dehydrogenase (hexanoyl-CoA) (EC 1.3.99.3), encoded by k141_12_58.
- (S)-3-Hydroxyhexanoyl-CoA <=> H2O + Trans-Hex-2-enoyl-CoA in the cytosol. 3-hydroxyacyl-CoA dehydratase (3-hydroxyhexanoyl-CoA) (EC 4.2.1.17, 4.2.1.74), encoded by k141_47_475.
- Flavin adenine dinucleotide oxidized + Octanoyl-CoA (n-C8:0CoA) <=> Flavin adenine dinucleotide reduced + Trans-Oct-2-enoyl-CoA in the cytosol. Acyl-CoA dehydrogenase (octanoyl-CoA) (EC 1.3.3.6, 1.3.8.7, 1.3.8.8, 1.3.99.-, 1.3.99.3), encoded by k141_12_58.
- (S)-3-Hydroxyoctanoyl-CoA <=> H2O + Trans-Oct-2-enoyl-CoA in the cytosol. 3-hydroxyacyl-CoA dehydratase (3-hydroxyoctanoyl-CoA) (EC 4.2.1.17, 4.2.1.74), encoded by k141_47_475.
- Decanoyl-CoA (n-C10:0CoA) + Flavin adenine dinucleotide oxidized <=> Trans-Dec-2-enoyl-CoA + Flavin adenine dinucleotide reduced in the cytosol. Acyl-CoA dehydrogenase (decanoyl-CoA) (EC 1.3.99.3), encoded by k141_12_58.
- (S)-3-Hydroxydecanoyl-CoA <=> Trans-Dec-2-enoyl-CoA + H2O in the cytosol. 3-hydroxyacyl-CoA dehydratase (3-hydroxydecanoyl-CoA) (EC 4.2.1.17, 4.2.1.74), encoded by k141_47_475.
- Dodecanoyl-CoA (n-C12:0CoA) + Flavin adenine dinucleotide oxidized <=> Trans-Dodec-2-enoyl-CoA + Flavin adenine dinucleotide reduced in the cytosol. Acyl-CoA dehydrogenase (dodecanoyl-CoA) (EC 1.3.3.6, 1.3.8.7, 1.3.8.8, 1.3.99.-, 1.3.99.3), encoded by k141_12_58.
- (S)-3-Hydroxydodecanoyl-CoA <=> Trans-Dodec-2-enoyl-CoA + H2O in the cytosol. 3-hydroxyacyl-CoA dehydratase (3-hydroxydodecanoyl-CoA) (EC 4.2.1.17, 4.2.1.74), encoded by k141_47_475.
- Flavin adenine dinucleotide oxidized + Tetradecanoyl-CoA (n-C14:0CoA) <=> Flavin adenine dinucleotide reduced + Trans-Tetradec-2-enoyl-CoA in the cytosol. Acyl-CoA dehydrogenase (tetradecanoyl-CoA) (EC 1.3.3.6, 1.3.8.7, 1.3.8.8, 1.3.8.9, 1.3.99.-, 1.3.99.3), encoded by k141_12_58.
- Tetradecenoyl-CoA (n-C14:1CoA) <=> Trans-Tetradec-2-enoyl-CoA in the cytosol. 3-cis-2-trans-enoyl-CoA isomerase (EC 5.3.3.8), encoded by k141_47_475.
- (S)-3-Hydroxytetradecanoyl-CoA <=> H2O + Trans-Tetradec-2-enoyl-CoA in the cytosol. 3-hydroxyacyl-CoA dehydratase (3-hydroxytetradecanoyl-CoA) (EC 4.2.1.17, 4.2.1.74), encoded by k141_47_475.
- Flavin adenine dinucleotide oxidized + Stearoyl-CoA (n-C18:0CoA) <=> Flavin adenine dinucleotide reduced + Trans-Octadec-2-enoyl-CoA in the cytosol. Acyl-CoA dehydrogenase (octadecanoyl-CoA), encoded by k141_12_58.
- Octadecenoyl-CoA (n-C18:1CoA) <=> Trans-Octadec-2-enoyl-CoA in the cytosol. 3-cis-2-trans-enoyl-CoA isomerase (EC 5.3.3.8), encoded by k141_47_475.
- (S)-3-Hydroxyoctadecanoyl-CoA <=> H2O + Trans-Octadec-2-enoyl-CoA in the cytosol. 3-hydroxyacyl-CoA dehydratase (3-hydroxyoctadecanoyl-CoA) (EC 4.2.1.134, 4.2.1.17), encoded by k141_47_475.
- Hexadecenoyl-CoA (n-C16:1CoA) <=> Trans-Hexadec-2-enoyl-CoA in the cytosol. 3-cis-2-trans-enoyl-CoA isomerase (EC 5.3.3.8), encoded by k141_47_475.
- Flavin adenine dinucleotide oxidized + Palmitoyl-CoA (n-C16:0CoA) <=> Flavin adenine dinucleotide reduced + Trans-Hexadec-2-enoyl-CoA in the cytosol. Acyl-CoA dehydrogenase (hexadecanoyl-CoA) (EC 1.3.3.6, 1.3.8.7, 1.3.8.8, 1.3.8.9, 1.3.99.-, 1.3.99.3), encoded by k141_12_58.
- (S)-3-Hydroxyhexadecanoyl-CoA <=> H2O + Trans-Hexadec-2-enoyl-CoA in the cytosol. 3-hydroxyacyl-CoA dehydratase (3-hydroxyhexadecanoyl-CoA) (EC 4.2.1.17, 4.2.1.74), encoded by k141_47_475.
- (S)-3-Hydroxybutanoyl-CoA <=> Crotonoyl-CoA + H2O in the cytosol. 3-hydroxyacyl-CoA dehydratase (3-hydroxybutanoyl-CoA) (EC 4.2.1.150, 4.2.1.17, 4.2.1.55), encoded by k141_47_475.
- Crotonoyl-CoA + Flavin adenine dinucleotide reduced => Butanoyl-CoA + Flavin adenine dinucleotide oxidized in the cytosol. Acyl-CoA dehydrogenase (butanoyl-CoA), encoded by k141_12_58 or k141_47_229 or k141_47_230.
- Acetyl-CoA + Butanoyl-CoA <=> 3-Oxohexanoyl-CoA + Coenzyme A in the cytosol. Acetyl-CoA C-acyltransferase (butanoyl-CoA) (r) (EC 2.3.1.16, 2.3.1.9), encoded by k141_47_199.
- 3-Oxohexanoyl-CoA + H+ + Nicotinamide adenine dinucleotide - reduced <=> (S)-3-Hydroxyhexanoyl-CoA + Nicotinamide adenine dinucleotide in the cytosol. 3-hydroxyacyl-CoA dehydrogenase (3-oxohexanoyl-CoA) (EC 1.1.1.211, 1.1.1.35), no gene assigned.
- Butanoyl-CoA + Flavin adenine dinucleotide oxidized => Crotonoyl-CoA + Flavin adenine dinucleotide reduced in the cytosol. Acyl-CoA dehydrogenase (butanoyl-CoA) (EC 1.3.3.6, 1.3.8.1, 1.3.8.7, 1.3.99.-, 1.3.99.3), encoded by k141_12_58.
- (S)-3-Hydroxyoctadecanoyl-CoA + Nicotinamide adenine dinucleotide => 3-Oxooctadecanoyl-CoA + H+ + Nicotinamide adenine dinucleotide - reduced in the cytosol. 3-hydroxyacyl-CoA dehydrogenase (3-oxooctadecanoyl-CoA) (EC 1.1.1.35), no gene assigned.
- 3-Oxooctadecanoyl-CoA + Coenzyme A <=> Acetyl-CoA + Palmitoyl-CoA (n-C16:0CoA) in the cytosol. Acetyl-CoA acyltransferase (hexadecanoyl-CoA), (r), encoded by k141_47_199.
- 2 Acetyl-CoA <=> Acetoacetyl-CoA + Coenzyme A in the cytosol. Acetyl-CoA C-acetyltransferase (EC 2.3.1.9), encoded by k141_47_199.
- Acetyl-CoA + Hexanoyl-CoA (n-C6:0CoA) <=> 3-Oxooctanoyl-CoA + Coenzyme A in the cytosol. Acetyl-CoA C-acyltransferase (hexanoyl-CoA) (r) (EC 2.3.1.9), encoded by k141_47_199.
- 3-Oxooctanoyl-CoA + H+ + Nicotinamide adenine dinucleotide - reduced <=> (S)-3-Hydroxyoctanoyl-CoA + Nicotinamide adenine dinucleotide in the cytosol. 3-hydroxyacyl-CoA dehydrogenase (3-oxooctanoyl-CoA) (EC 1.1.1.211, 1.1.1.35), no gene assigned.
- Acetyl-CoA + Octanoyl-CoA (n-C8:0CoA) <=> 3-Oxodecanoyl-CoA + Coenzyme A in the cytosol. Acetyl-CoA C-acyltransferase (octanoyl-CoA) (r) (EC 2.3.1.16, 2.3.1.9), encoded by k141_47_199.
- 3-Oxodecanoyl-CoA + H+ + Nicotinamide adenine dinucleotide - reduced <=> (S)-3-Hydroxydecanoyl-CoA + Nicotinamide adenine dinucleotide in the cytosol. 3-hydroxyacyl-CoA dehydrogenase (3-oxodecanoyl-CoA) (EC 1.1.1.211, 1.1.1.35), no gene assigned.
- Acetyl-CoA + Decanoyl-CoA (n-C10:0CoA) <=> 3-Oxododecanoyl-CoA + Coenzyme A in the cytosol. Acetyl-CoA C-acyltransferase (decanoyl-CoA) (r) (EC 2.3.1.9), encoded by k141_47_199.
- Acetyl-CoA + Dodecanoyl-CoA (n-C12:0CoA) <=> 3-Oxotetradecanoyl-CoA + Coenzyme A in the cytosol. Acetyl-CoA C-acyltransferase (dodecanoyl-CoA) (r) (EC 2.3.1.16, 2.3.1.9), encoded by k141_47_199.
- 3-Oxotetradecanoyl-CoA + H+ + Nicotinamide adenine dinucleotide - reduced <=> (S)-3-Hydroxytetradecanoyl-CoA + Nicotinamide adenine dinucleotide in the cytosol. 3-hydroxyacyl-CoA dehydrogenase (3-oxotetradecanoyl-CoA) (EC 1.1.1.211, 1.1.1.35), no gene assigned.
- Acetyl-CoA + Tetradecanoyl-CoA (n-C14:0CoA) <=> 3-Oxohexadecanoyl-CoA + Coenzyme A in the cytosol. Acetyl-CoA C-acyltransferase (tetradecanoyl-CoA) (r) (EC 2.3.1.155, 2.3.1.16, 2.3.1.9), encoded by k141_47_199.
- 3-Oxohexadecanoyl-CoA + H+ + Nicotinamide adenine dinucleotide - reduced <=> (S)-3-Hydroxyhexadecanoyl-CoA + Nicotinamide adenine dinucleotide in the cytosol. 3-hydroxyacyl-CoA dehydrogenase (3-oxohexadecanoyl-CoA) (EC 1.1.1.211, 1.1.1.35), no gene assigned.
- Acetyl-CoA + ATP + Bicarbonate => ADP + H+ + Malonyl CoA + Phosphate in the cytosol. Acetyl-CoA carboxylase (EC 6.4.1.2), encoded by k141_11_1 or k141_42_102 or k141_9_2 or (k141_11_1 and k141_42_102) or (k141_21_2 and k141_37_471) or (k141_42_102 and k141_9_2) or (k141_29_189 and k141_37_32 and k141_42_102).
- Acyl carrier protein + Malonyl CoA <=> Coenzyme A + Malonyl-[acyl-carrier protein] in the cytosol. Malonyl-CoA-ACP transacylase (EC 2.3.1.-, 2.3.1.0, 2.3.1.39, 2.3.1.85, 2.3.1.86), encoded by k141_44_40 or k141_47_122 or (k141_47_122 and k141_47_124).
- Acetyl-CoA + Propanoyl-CoA <=> 3-Ocopentanoyl-CoA + Coenzyme A in the cytosol. Acetyl-CoA C-acyltransferase (3-oxovaleryl-CoA), encoded by k141_47_199.
- 3-Ocopentanoyl-CoA + H+ + Nicotinamide adenine dinucleotide - reduced <=> 3-Hydroxypentoyl-CoA + Nicotinamide adenine dinucleotide in the cytosol. 3-hydroxyacyl-CoA dehydrogenase (3-hydroxyacyl-CoA dehydrogenase (3-oxovaleryl-CoA)), no gene assigned.
- 3-Hydroxypentoyl-CoA <=> H2O + Pent-2-enoyl-CoA in the cytosol. 3-hydroxyacyl-CoA dehydratase (3-hydroxypentanoyl-CoA), encoded by k141_47_475.

Genes: k141_47_199, k141_11_1, k141_42_102, k141_9_2, k141_21_2, k141_37_471, k141_29_189, k141_37_32, k141_12_58, k141_47_229, k141_47_230, k141_47_475, k141_44_40, k141_47_122, k141_47_124